SRR22360817_bin.3 (ParkinsonLab/Chicken_microbiome): D-galactose degradation I (Leloir pathway)
Organism: an organism or community that the file does not name
5 reactions and 1 gene.
The model file names no subsystems; reactions are grouped by the subsystem or pathway that their identifiers have in BiGG, VMH, KEGG or MetaCyc, so a group may be only a fragment of its pathway.

1. alpha-D-Glucose 1-phosphate 1,6-phosphomutase, EC 5.4.2.2, 2.7.5.1
   Glucose-1-phosphate <=> D-glucose-6-phosphate  (cytosol)
   Genes: k141_109011_423_1985

2. D-Ribose 1,5-phosphomutase, EC 5.4.2.2, 2.7.5.1
   Ribose 1-phosphate <=> ribose-5-phosphate  (cytosol)
   Genes: k141_109011_423_1985

3. alpha-D-Hexose 1-phosphate 1,6-phosphomutase, EC 5.4.2.2, 2.7.5.1
   alpha-D-Hexose 1-phosphate <=> alpha-D-Hexose 6-phosphate  (cytosol)
   Genes: k141_109011_423_1985

4. alpha-D-glucose 1,6-phosphomutase, EC 5.4.2.2, 2.7.5.1
   Glucose-1-phosphate <=> beta-D-Glucose 6-phosphate  (cytosol)
   Genes: k141_109011_423_1985

5. D-Ribose 1,5-phosphomutase, EC 5.4.2.2, 2.7.5.1
   Ribose 1-phosphate <=> alpha-D-Ribose 5-phosphate  (cytosol)
   Genes: k141_109011_423_1985